nicotine degradation I (pyridine pathway) in an organism that the file does not name
Subsystem of halo_metacycmodel_80 (Halo-GEM), a genome-scale metabolic model of an organism that the file does not name. It holds 3 reactions and 6 genes.

- 2-oxoglutaramate + H2O => 2-oxoglutarate + ammonium in the system. 2-oxoglutaramate amidase;2-oxoglutaramate omega-amidase;2-ketoglutaramate amidase (EC 3.5.1.111), encoded by g0725 or g3767. PMID 21288482.
- 2-oxoglutarate + 4-aminobutanoate <=> L-glutamate + succinate semialdehyde in the system. 4-aminobutyrate transaminase;gamma-aminobutyrate transaminase;4-aminobutyrate aminotransferase (EC 2.6.1.19), encoded by g1461 or g1605.
- NADP+ + succinate semialdehyde + H2O => NADPH + 2 H+ + succinate in the system. NADP+-dependent succinate-semialdehyde dehydrogenase;succinate semialdehyde dehydrogenase;succinate-semialdehyde dehydrogenase (NADP+) (EC 1.2.1.79), encoded by g0506 or g1462.

Genes: g1461, g1605, g0725, g3767, g0506, g1462